Pathway: 2-Oxocarboxylic acid metabolism - Myroides albus
KEGG pathway mals01210
Organism: Myroides albus (Prokaryotes > Bacteria > Bacteroidota > Myroides)
Projected from a reference pathway through KEGG orthologs, so not all of it need apply to this organism.
Class: Pathway map

2-Oxocarboxylic acids, also called 2-oxo acids and alpha-keto acids, are the most elementary set of metabolites that includes pyruvate (2-oxopropanoate), 2-oxobutanoate, oxaloacetate (2-oxosuccinate) and 2-oxoglutarate. This diagram illustrates the architecture of chain extension and modification reaction modules for 2-oxocarboxylic acids. The chain extension module RM001 is a tricarboxylic pathway where acetyl-CoA derived carbon is used to extend the chain length by one. The chain modification modules RM002 (including RM032) and RM033, together with a reductive amination step (RC00006 or RC00036), generate basic and branched-chain amino acids, respectively. The modification module RM030 is used in the biosynthesis of glucosinolates, a class of plant secondary metabolites, for conversion to oxime followed by addition of thio-glucose moiety. Furthermore, the chain extension from 2-oxoadipate to 2-oxosuberate is followed by coenzyme B biosynthesis in methonogenic archaea.

Citrate cycle, first carbon oxidation, oxaloacetate => 2-oxoglutarate (module M00010, complete in this genome)
1. Oxaloacetate + Acetyl-CoA => Citrate. Citrate + CoA <=> Acetyl-CoA + H2O + Oxaloacetate (R00351, EC 2.3.3.1). Catalysed by citrate synthase: NWE55_04645.
2. Citrate => Isocitrate. Citrate <=> cis-Aconitate + H2O (R01325, EC 4.2.1.3). Catalysed by aconitate hydratase 2 / 2-methylisocitrate dehydratase: NWE55_12180; aconitate hydratase A / 2-methylisocitrate dehydratase: acnA (NWE55_06215), NWE55_12190. Then: Isocitrate <=> cis-Aconitate + H2O (R01900, EC 4.2.1.3). Catalysed by aconitate hydratase 2 / 2-methylisocitrate dehydratase: NWE55_12180; aconitate hydratase A / 2-methylisocitrate dehydratase: acnA, NWE55_12190. Alternatively: Citrate <=> Isocitrate (R01324, EC 4.2.1.3). Catalysed by aconitate hydratase 2 / 2-methylisocitrate dehydratase: NWE55_12180; aconitate hydratase A / 2-methylisocitrate dehydratase: acnA, NWE55_12190.
3. Isocitrate => 2-Oxoglutarate. Isocitrate + NADP+ <=> Oxalosuccinate + NADPH + H+ (R01899, EC 1.1.1.42). Catalysed by isocitrate dehydrogenase: NWE55_03555. Then: Oxalosuccinate <=> 2-Oxoglutarate + CO2 (R00268, EC 1.1.1.42). Catalysed by isocitrate dehydrogenase: NWE55_03555. Alternatively: Isocitrate + NADP+ <=> 2-Oxoglutarate + CO2 + NADPH + H+ (R00267, EC 1.1.1.42). Catalysed by isocitrate dehydrogenase: NWE55_03555.

Leucine biosynthesis, 2-oxoisovalerate => 2-oxoisocaproate (module M00432, complete in this genome)
1. 3-Methyl-2-oxobutanoic acid + Acetyl-CoA => alpha-Isopropylmalate. alpha-Isopropylmalate + CoA <=> Acetyl-CoA + 3-Methyl-2-oxobutanoic acid + H2O (R01213, EC 2.3.3.13). Catalysed by 2-isopropylmalate synthase: NWE55_11690.
2. alpha-Isopropylmalate => (2R,3S)-3-Isopropylmalate. alpha-Isopropylmalate <=> 2-Isopropylmaleate + H2O (R03968, EC 4.2.1.33). Catalysed by 3-isopropylmalate/(R)-2-methylmalate dehydratase large subunit: leuC (NWE55_11685); 3-isopropylmalate/(R)-2-methylmalate dehydratase small subunit: leuD (NWE55_11680). Then: (2R,3S)-3-Isopropylmalate <=> 2-Isopropylmaleate + H2O (R04001, EC 4.2.1.33). Catalysed by 3-isopropylmalate/(R)-2-methylmalate dehydratase large subunit: leuC; 3-isopropylmalate/(R)-2-methylmalate dehydratase small subunit: leuD.
3. (2R,3S)-3-Isopropylmalate => 4-Methyl-2-oxopentanoate. (2R,3S)-3-Isopropylmalate + NAD+ <=> (2S)-2-Isopropyl-3-oxosuccinate + NADH + H+ (R04426, EC 1.1.1.85). Catalysed by 3-isopropylmalate dehydrogenase: leuB (NWE55_11675). Then: 4-Methyl-2-oxopentanoate + CO2 <=> (2S)-2-Isopropyl-3-oxosuccinate (R01652). Non-enzymatic.

Ornithine biosynthesis, glutamate => ornithine (module M00028, partly present)
1. L-Glutamate => N-Acetyl-L-glutamate. Reaction R00259. No gene is listed for this step.
2. N-Acetyl-L-glutamate => N-Acetyl-L-glutamate 5-phosphate. ATP + N-Acetyl-L-glutamate <=> ADP + N-Acetyl-L-glutamate 5-phosphate (R02649, EC 2.7.2.8). Catalysed by acetylglutamate kinase: argB (NWE55_07595).
3. N-Acetyl-L-glutamate 5-phosphate => N-Acetyl-L-glutamate 5-semialdehyde. N-Acetyl-L-glutamate 5-semialdehyde + Orthophosphate + NADP+ <=> N-Acetyl-L-glutamate 5-phosphate + NADPH + H+ (R03443, EC 1.2.1.38). Catalysed by N-acetyl-gamma-glutamyl-phosphate reductase: argC (NWE55_07580).
4. N-Acetyl-L-glutamate 5-semialdehyde => N-Acetylornithine. N-Acetylornithine + 2-Oxoglutarate <=> N-Acetyl-L-glutamate 5-semialdehyde + L-Glutamate (R02283, EC 2.6.1.11). Catalysed by acetylornithine/N-succinyldiaminopimelate aminotransferase: NWE55_07585, NWE55_12260.
5. N-Acetylornithine => L-Ornithine. N-Acetylornithine + H2O <=> Acetate + L-Ornithine (R00669, EC 3.5.1.16). Catalysed by acetylornithine deacetylase: NWE55_07600.

Isoleucine biosynthesis, pyruvate => 2-oxobutanoate (module M00535, partly present)
1. Pyruvate => (R)-2-Methylmalate. Reaction R07399. No gene is listed for this step.
2. (R)-2-Methylmalate => 2-Methylmaleate. (R)-2-Methylmalate <=> 2-Methylmaleate + H2O (R03896, EC 4.2.1.35). Catalysed by 3-isopropylmalate/(R)-2-methylmalate dehydratase large subunit: leuC; 3-isopropylmalate/(R)-2-methylmalate dehydratase small subunit: leuD.
3. 2-Methylmaleate => D-erythro-3-Methylmalate. 2-Methylmaleate + H2O <=> D-erythro-3-Methylmalate (R03898, EC 4.2.1.35). Catalysed by 3-isopropylmalate/(R)-2-methylmalate dehydratase large subunit: leuC; 3-isopropylmalate/(R)-2-methylmalate dehydratase small subunit: leuD.
4. D-erythro-3-Methylmalate => 2-Oxobutanoate. 2-Oxobutanoate + CO2 + NADH + H+ <=> D-erythro-3-Methylmalate + NAD+ (R00994, EC 1.1.1.85). Catalysed by 3-isopropylmalate dehydrogenase: leuB.

Further reactions
- 3-Methyl-2-oxobutanoic acid <=> L-Valine. L-Valine + 2-Oxoglutarate <=> 3-Methyl-2-oxobutanoic acid + L-Glutamate (R01214, EC 2.6.1.42). Catalysed by branched-chain amino acid aminotransferase: NWE55_01360, NWE55_11260.
- (S)-3-Methyl-2-oxopentanoic acid <=> L-Isoleucine. L-Isoleucine + 2-Oxoglutarate <=> (S)-3-Methyl-2-oxopentanoic acid + L-Glutamate (R02199, EC 2.6.1.42). Catalysed by branched-chain amino acid aminotransferase: NWE55_01360, NWE55_11260.
- L-Aspartate => 4-Phospho-L-aspartate. ATP + L-Aspartate <=> ADP + 4-Phospho-L-aspartate (R00480, EC 2.7.2.4). Catalysed by aspartate kinase: NWE55_06565, NWE55_10680.
- 4-Phospho-L-aspartate => L-Aspartate 4-semialdehyde. L-Aspartate 4-semialdehyde + Orthophosphate + NADP+ <=> 4-Phospho-L-aspartate + NADPH + H+ (R02291, EC 1.2.1.11). Catalysed by aspartate-semialdehyde dehydrogenase: NWE55_06230.
- Links 2-Oxoglutarate + L-Phenylalanine and L-Glutamate + Phenylpyruvate. L-Phenylalanine + 2-Oxoglutarate <=> Phenylpyruvate + L-Glutamate (R00694, EC 2.6.1.1). Catalysed by aspartate aminotransferase: NWE55_01480, NWE55_09200.
- Links 2-Oxoglutarate + L-Tyrosine and L-Glutamate + 3-(4-Hydroxyphenyl)pyruvate. L-Tyrosine + 2-Oxoglutarate <=> 3-(4-Hydroxyphenyl)pyruvate + L-Glutamate (R00734, EC 2.6.1.1). Catalysed by aspartate aminotransferase: NWE55_01480, NWE55_09200.
- 2-Oxoglutarate => Succinyl-CoA. 2-Oxoglutarate + CoA + NAD+ <=> Succinyl-CoA + CO2 + NADH + H+ (R08549, EC 1.2.1.105). Catalysed by 2-oxoglutarate dehydrogenase E1 component: NWE55_09435; dihydrolipoyl dehydrogenase: lpdA (NWE55_10800), lpdA (NWE55_15695); 2-oxoglutarate dehydrogenase E2 component (dihydrolipoamide succinyltransferase): NWE55_04385, odhB (NWE55_09440).
- 2-Oxoadipate => Glutaryl-CoA. 2-Oxoadipate + CoA + NAD+ <=> Glutaryl-CoA + CO2 + NADH + H+ (R01933, EC 1.2.1.-). Catalysed by dihydrolipoyl dehydrogenase: lpdA; 2-oxoglutarate dehydrogenase E2 component (dihydrolipoamide succinyltransferase): NWE55_04385, odhB.
- Pyruvate => Acetyl-CoA. Pyruvate + CoA + NAD+ <=> Acetyl-CoA + CO2 + NADH + H+ (R00209, EC 1.2.1.104). Catalysed by pyruvate dehydrogenase E1 component subunit alpha: pdhA (NWE55_05170); pyruvate dehydrogenase E1 component subunit beta: NWE55_10190; dihydrolipoyl dehydrogenase: lpdA; pyruvate dehydrogenase E2 component (dihydrolipoyllysine-residue acetyltransferase): NWE55_05165.
- 3-Methyl-2-oxobutanoic acid => 2-Methylpropanoyl-CoA. 3-Methyl-2-oxobutanoic acid + CoA + NAD+ <=> 2-Methylpropanoyl-CoA + CO2 + NADH + H+ (R01210, EC 1.2.1.25). Catalysed by dihydrolipoyl dehydrogenase: lpdA; 2-oxoisovalerate dehydrogenase E1 component: NWE55_14005.
- 2-Oxobutanoate <=> (S)-2-Aminobutanoate. (S)-2-Aminobutanoate + 2-Oxoglutarate <=> 2-Oxobutanoate + L-Glutamate (R10991, EC 2.6.1.42). Catalysed by branched-chain amino acid aminotransferase: NWE55_01360, NWE55_11260.
- (S)-3-Methyl-2-oxopentanoic acid => (S)-2-Methylbutanoyl-CoA. (S)-3-Methyl-2-oxopentanoic acid + CoA + NAD+ <=> (S)-2-Methylbutanoyl-CoA + CO2 + NADH + H+ (R03171, EC 1.2.1.25). Catalysed by dihydrolipoyl dehydrogenase: lpdA; 2-oxoisovalerate dehydrogenase E1 component: NWE55_14005.
- Oxaloacetate <=> L-Aspartate. L-Aspartate + 2-Oxoglutarate <=> Oxaloacetate + L-Glutamate (R00355, EC 2.6.1.1). Catalysed by aspartate aminotransferase: NWE55_01480, NWE55_09200.
- alpha-Isopropylmalate => (2R,3S)-3-Isopropylmalate. (2R,3S)-3-Isopropylmalate <=> alpha-Isopropylmalate (R10170, EC 4.2.1.33). Catalysed by 3-isopropylmalate/(R)-2-methylmalate dehydratase large subunit: leuC; 3-isopropylmalate/(R)-2-methylmalate dehydratase small subunit: leuD.
- (2R,3S)-3-Isopropylmalate => 4-Methyl-2-oxopentanoate. (2R,3S)-3-Isopropylmalate + NAD+ <=> 4-Methyl-2-oxopentanoate + CO2 + NADH + H+ (R10052, EC 1.1.1.85). Catalysed by 3-isopropylmalate dehydrogenase: leuB.
- 4-Methyl-2-oxopentanoate <=> L-Leucine. L-Leucine + 2-Oxoglutarate <=> 4-Methyl-2-oxopentanoate + L-Glutamate (R01090, EC 2.6.1.42). Catalysed by branched-chain amino acid aminotransferase: NWE55_01360, NWE55_11260.
- 4-Methyl-2-oxopentanoate => 3-Methylbutanoyl-CoA. 4-Methyl-2-oxopentanoate + CoA + NAD+ <=> 3-Methylbutanoyl-CoA + CO2 + NADH + H+ (R01651, EC 1.2.1.25). Catalysed by dihydrolipoyl dehydrogenase: lpdA; 2-oxoisovalerate dehydrogenase E1 component: NWE55_14005.
- 2-(2'-Methylthio)ethylmalic acid <=> 3-(2'-Methylthio)ethylmalic acid (R08620, EC 4.2.1.170). Catalysed by 3-isopropylmalate/(R)-2-methylmalate dehydratase large subunit: leuC.
- Links 2-Oxo-5-methylthiopentanoic acid and Homomethionine. 2-Oxo-5-methylthiopentanoic acid + L-Amino acid <=> Homomethionine + 2-Oxo acid (R08622, EC 2.6.1.-). Catalysed by branched-chain amino acid aminotransferase: NWE55_01360, NWE55_11260.
- 2-(3'-Methylthio)propylmalic acid <=> 3-(3'-Methylthio)propylmalic acid (R08624, EC 4.2.1.170). Catalysed by 3-isopropylmalate/(R)-2-methylmalate dehydratase large subunit: leuC.
- Links 2-Oxo-6-methylthiohexanoic acid and Dihomomethionine. 2-Oxo-6-methylthiohexanoic acid + L-Amino acid <=> Dihomomethionine + 2-Oxo acid (R08626, EC 2.6.1.-). Catalysed by branched-chain amino acid aminotransferase: NWE55_01360, NWE55_11260.
- 2-(4'-Methylthio)butylmalic acid <=> 3-(4'-Methylthio)butylmalic acid (R08628, EC 4.2.1.170). Catalysed by 3-isopropylmalate/(R)-2-methylmalate dehydratase large subunit: leuC.
- 2-(5'-Methylthio)pentylmalic acid <=> 3-(5'-Methylthio)pentylmalic acid (R08634, EC 4.2.1.170). Catalysed by 3-isopropylmalate/(R)-2-methylmalate dehydratase large subunit: leuC.
- 2-(6'-Methylthio)hexylmalic acid <=> 3-(6'-Methylthio)hexylmalic acid (R08641, EC 4.2.1.170). Catalysed by 3-isopropylmalate/(R)-2-methylmalate dehydratase large subunit: leuC.
- 2-(7'-Methylthio)heptylmalic acid <=> 3-(7'-Methylthio)heptylmalic acid (R08645, EC 4.2.1.170). Catalysed by 3-isopropylmalate/(R)-2-methylmalate dehydratase large subunit: leuC.

Modules complete in this genome
- Citrate cycle, first carbon oxidation, oxaloacetate => 2-oxoglutarate (M00010)
- Citrate cycle, second carbon oxidation, 2-oxoglutarate => oxaloacetate (M00011)
- Leucine biosynthesis, 2-oxoisovalerate => 2-oxoisocaproate (M00432)
- Pyruvate oxidation, pyruvate => acetyl-CoA (M00307)

Related pathways
- Citrate cycle (TCA cycle); Arginine biosynthesis; Alanine, aspartate and glutamate metabolism; Glycine, serine and threonine metabolism; Cysteine and methionine metabolism; Valine, leucine and isoleucine biosynthesis; Lysine biosynthesis; Lysine degradation; Pyruvate metabolism; Propanoate metabolism; Methane metabolism
